A KEGG organism pathway
Organism: Streptomyces sp. MOE7 (Prokaryotes > Bacteria > Actinomycetota > Streptomyces)
Projected from a reference pathway through KEGG orthologs, so not all of it need apply to this organism.

## Reaction sequence 1
1. Pimeloyl-[acyl-carrier protein] => 8-Amino-7-oxononanoate. Pimeloyl-[acyl-carrier protein] + L-Alanine <=> 8-Amino-7-oxononanoate + Acyl-carrier protein + CO2 (R10124, EC 2.3.1.47). Catalysed by 8-amino-7-oxononanoate synthase: STRMOE7_33195, STRMOE7_34890.
2. New starting compound: Pimeloyl-CoA => 8-Amino-7-oxononanoate. Pimeloyl-CoA + L-Alanine <=> 8-Amino-7-oxononanoate + CoA + CO2 (R03210, EC 2.3.1.47). Catalysed by 8-amino-7-oxononanoate synthase: STRMOE7_33195, STRMOE7_34890.
3. 8-Amino-7-oxononanoate => 7,8-Diaminononanoate. S-Adenosyl-L-methionine + 8-Amino-7-oxononanoate <=> S-Adenosyl-4-methylthio-2-oxobutanoate + 7,8-Diaminononanoate (R03231, EC 2.6.1.62). Catalysed by adenosylmethionine---8-amino-7-oxononanoate aminotransferase: STRMOE7_33175, STRMOE7_34880.
4. 7,8-Diaminononanoate => Dethiobiotin. ATP + 7,8-Diaminononanoate + CO2 <=> ADP + Orthophosphate + Dethiobiotin (R03182, EC 6.3.3.3). Catalysed by dethiobiotin synthetase: STRMOE7_33180, STRMOE7_34875.
5. Dethiobiotin => Biotin. Dethiobiotin + Sulfur donor + 2 S-Adenosyl-L-methionine + 2 e- + 2 H+ <=> Biotin + 2 L-Methionine + 2 5'-Deoxyadenosine (R01078, EC 2.8.1.6). Catalysed by biotin synthase: STRMOE7_33185, STRMOE7_34885.

## Further reactions
- Malonyl-[acp] methyl ester => 3-Ketoglutaryl-[acp] methyl ester. Malonyl-[acp] methyl ester + Malonyl-[acyl-carrier protein] <=> 3-Ketoglutaryl-[acp] methyl ester + CO2 + Acyl-carrier protein (R10115, EC 2.3.1.179). Catalysed by 3-oxoacyl-[acyl-carrier-protein] synthase II: STRMOE7_34410, STRMOE7_12865, STRMOE7_33200, STRMOE7_19145, STRMOE7_28980.
- 3-Ketoglutaryl-[acp] methyl ester => 3-Hydroxyglutaryl-[acp] methyl ester. 3-Ketoglutaryl-[acp] methyl ester + NADPH + H+ <=> 3-Hydroxyglutaryl-[acp] methyl ester + NADP+ (R10116, EC 1.1.1.100). Catalysed by 3-oxoacyl-[acyl-carrier protein] reductase: STRMOE7_05765, STRMOE7_10100, STRMOE7_34755, STRMOE7_04825, STRMOE7_02910, STRMOE7_29715, STRMOE7_25755, STRMOE7_08940, STRMOE7_30900, STRMOE7_35130.
- Glutaryl-[acp] methyl ester => 3-Ketopimeloyl-[acp] methyl ester. Glutaryl-[acp] methyl ester + Malonyl-[acyl-carrier protein] <=> 3-Ketopimeloyl-[acp] methyl ester + CO2 + Acyl-carrier protein (R10119, EC 2.3.1.179). Catalysed by 3-oxoacyl-[acyl-carrier-protein] synthase II: STRMOE7_34410, STRMOE7_12865, STRMOE7_33200, STRMOE7_19145, STRMOE7_28980.
- 3-Ketopimeloyl-[acp] methyl ester => 3-Hydroxypimeloyl-[acp] methyl ester. 3-Ketopimeloyl-[acp] methyl ester + NADPH + H+ <=> 3-Hydroxypimeloyl-[acp] methyl ester + NADP+ (R10120, EC 1.1.1.100). Catalysed by 3-oxoacyl-[acyl-carrier protein] reductase: STRMOE7_05765, STRMOE7_10100, STRMOE7_34755, STRMOE7_04825, STRMOE7_02910, STRMOE7_29715, STRMOE7_25755, STRMOE7_08940, STRMOE7_30900, STRMOE7_35130.
- 8-Amino-7-(carboxyamino)nonanoate => Dethiobiotin. 8-Amino-7-(carboxyamino)nonanoate + ATP <=> Dethiobiotin + ADP + Orthophosphate (R12934, EC 6.3.3.3). Catalysed by dethiobiotin synthetase: STRMOE7_33180, STRMOE7_34875.
- Biotin => Biotinyl-5'-AMP. ATP + Biotin <=> Diphosphate + Biotinyl-5'-AMP (R01074, EC 6.3.4.15). Catalysed by BirA family transcriptional regulator, biotin operon repressor / biotin---[acetyl-CoA-carboxylase] ligase: STRMOE7_24460.
- Biotinyl-5'-AMP => Holo-[carboxylase]. Biotinyl-5'-AMP + Apo-[carboxylase] <=> AMP + Holo-[carboxylase] (R05145, EC 6.3.4.15). Catalysed by BirA family transcriptional regulator, biotin operon repressor / biotin---[acetyl-CoA-carboxylase] ligase: STRMOE7_24460.

This pathway is Biotin metabolism - Streptomyces sp. MOE7.
KEGG pathway stro00780
Class: Metabolism > Metabolism of cofactors and vitamins

Biotin (vitamin H or vitamin B7) is the essential cofactor of biotin-dependent carboxylases, such as pyruvate carboxylase and acetyl-CoA carboxylase. Mammals cannot synthesize biotin, while in bacteria, fungi, and plants it is synthesized from pimelate thioester through different pathways. In E. coli and many organisms, pimelate thioester is derived from malonyl-ACP. The pathway starts with the methylation to malonyl-ACP methyl ester, followed by the fatty acid chain elongation cycle to form pimeloyl-ACP methyl ester, which is then demethylated to form pimeloyl-ACP. Pimeloyl-ACP is converted to biotin through the final four steps in the biotin bicyclic ring assembly, which are conserved among biotin-producing organisms. In B. subtilis, biotin is derived from pimeloyl-ACP formed by oxidative cleavage of long-chain acyl-ACPs. Some bacteria synthesize biotin from pimeloyl-CoA derived from pimelate. Biotin is covalently attached to biotin-dependent carboxylase by biotin protein ligase, also known as holocarboxylase synthase in mammals, to form an active holocarboxylase. After degradation of the biotinylated carboxylase into biocytin, it is further degraded by biotinidase to release free biotin, which is recycled in holocarboxylase synthesis. Biotin is catabolized by beta-oxidation of the valeric acid side chain or oxidation of sulfur in the heterocyclic ring.

## Modules complete in this genome
- Biotin biosynthesis, pimeloyl-ACP/CoA => biotin (M00123)
